One subsystem of AGORA2 Enterococcus faecalis UAA948, a genome-scale metabolic model of Enterococcus faecalis UAA948, version 2.01: 4 reactions and 4 genes.

- 4 Fe2+ + 4 H+ + O2 => 4 Fe3+ + 2 H2O in the cytosol. Ferroxidase (EC 1.16.3.1), encoded by U9G_RS19195.
- ATP + GTP => AMP + Guanosine 3-diphosphate 5-triphosphate + H+ in the cytosol. GTP diphosphokinase (EC 2.7.6.5), encoded by U9G_RS13265 or U9G_RS15745.
- ATP + Riboflavin => ADP + FMN + H+ in the cytosol. Riboflavin Kinase (EC 2.7.1.26), encoded by 1158542.3.1379_17_19.peg.
- ATP + FMN + H+ => FAD + Diphosphate in the cytosol. FMN Adenylyltransferase (EC 2.7.7.2), encoded by 1158542.3.1379_17_19.peg.

Subsystem: Vitamin B2 metabolism